Demand in an organism or community that the file does not name
Subsystem of Model Exported from COBRA Toolbox (CarolinSchulte/Rlv3481-lifestyles), a genome-scale metabolic model of an organism or community that the file does not name. It holds 1 reaction.

Boundary reactions, cytosol_0, leaves the system: Protein.